Galactose metabolism in Planktothrix agardhii
Subsystem of Planktothrix_agardhii_NIVA-CYA_34_net_KBase_model (jackmeersman/ComputationalBiologyResearch), a genome-scale metabolic model of Planktothrix agardhii. It holds 5 reactions and 10 genes.
The model file names no subsystems; reactions are grouped by the subsystem or pathway that their identifiers have in BiGG, VMH, KEGG or MetaCyc, so a group may be only a fragment of its pathway.

reaction | equation | compartment | EC | gene rule | PMID
rxn02314_c0: ATP:D-tagatose-6-phosphate 1-phosphotransferase | ATP + D-Tagatose 6-phosphate <-> ADP + H+ + D-Tagatose 1,6-biphosphate | cytosol_0 | 2.7.1.11, 2.7.1.144, 2.7.1.56 | kb|g.215695.CDS.3315 or kb|g.215695.CDS.3953 | -
rxn00214_c0: UDPglucose 4-epimerase | UDP-glucose <-> UDP-galactose | cytosol_0 | 5.1.3.2 | kb|g.215695.CDS.2992 or kb|g.215695.CDS.4276 or kb|g.215695.CDS.4292 or kb|g.215695.CDS.2483 | -
rxn00355_c0: UTP alpha D galactose 1 phosphate uridylyltransferase | UTP + D-Galactose 1-phosphate <-> PPi + UDP-galactose | cytosol_0 | 2.7.7.10 | kb|g.215695.CDS.50 | -
rxn00575_c0: sucrose glucohydrolase | H2O + Sucrose -> D-Glucose + D-Fructose | cytosol_0 | 3.2.1.10, 3.2.1.20, 3.2.1.48 | kb|g.215695.CDS.2567 or kb|g.215695.CDS.3111 | -
rxn00783_c0: 2 dehydro 3 deoxy D galactonate 6 phosphate D glyceraldehyde 3 phosphate lyase pyruvate forming | 2-Dehydro-3-deoxy-D-galactonate 6-phosphate <-> Pyruvate + Glyceraldehyde3-phosphate | cytosol_0 | 4.1.2.21, 4.1.2.55 | kb|g.215695.CDS.1707 | -